# Metabolic pathways - Hymenobacter swuensis (part 1 of 8)
KEGG pathway hsw01100
Organism: Hymenobacter swuensis (Prokaryotes > Bacteria > Bacteroidota > Hymenobacter)
The steps and any description are KEGG's general ones. This genome's genes are matched to them by orthology.
Class: Pathway map

Fatty acid biosynthesis, elongation (module M00083, complete in this genome):
1. Acetyl-[acyl-carrier protein] + Malonyl-[acyl-carrier protein] <=> Acetoacetyl-[acp]. Acetyl-[acyl-carrier protein] + Malonyl-[acyl-carrier protein] <=> Acetoacetyl-[acp] + CO2 + Acyl-carrier protein (R04355, EC 2.3.1.179). Catalysed by 3-oxoacyl-[acyl-carrier-protein] synthase II: Hsw_0745, Hsw_1570.
2. Acetoacetyl-[acp] <=> (3R)-3-Hydroxybutanoyl-[acyl-carrier protein]. (3R)-3-Hydroxybutanoyl-[acyl-carrier protein] + NADP+ <=> Acetoacetyl-[acp] + NADPH + H+ (R04533, EC 1.1.1.100). Catalysed by 3-oxoacyl-[acyl-carrier protein] reductase: Hsw_0108, Hsw_1081, Hsw_1523.
3. (3R)-3-Hydroxybutanoyl-[acyl-carrier protein] <=> But-2-enoyl-[acyl-carrier protein]. (3R)-3-Hydroxybutanoyl-[acyl-carrier protein] <=> But-2-enoyl-[acyl-carrier protein] + H2O (R04428, EC 4.2.1.59). Catalysed by UDP-3-O-[3-hydroxymyristoyl] N-acetylglucosamine deacetylase / 3-hydroxyacyl-[acyl-carrier-protein] dehydratase: Hsw_1888.
4. But-2-enoyl-[acyl-carrier protein] <=> Butyryl-[acp]. Butyryl-[acp] + NAD+ <=> But-2-enoyl-[acyl-carrier protein] + NADH + H+ (R04429, EC 1.3.1.9). Catalysed by enoyl-[acyl-carrier protein] reductase I: Hsw_0866. Alternatively: Butyryl-[acp] + NADP+ <=> But-2-enoyl-[acyl-carrier protein] + NADPH + H+ (R04430, EC 1.3.1.10). Catalysed by enoyl-[acyl-carrier protein] reductase I: Hsw_0866.
5. Butyryl-[acp] + Malonyl-[acyl-carrier protein] <=> 3-Oxohexanoyl-[acp]. Butyryl-[acp] + Malonyl-[acyl-carrier protein] <=> 3-Oxohexanoyl-[acp] + CO2 + Acyl-carrier protein (R04952, EC 2.3.1.179). Catalysed by 3-oxoacyl-[acyl-carrier-protein] synthase II: Hsw_0745, Hsw_1570.
6. 3-Oxohexanoyl-[acp] <=> (3R)-3-Hydroxyhexanoyl-[acyl-carrier protein]. (3R)-3-Hydroxyhexanoyl-[acyl-carrier protein] + NADP+ <=> 3-Oxohexanoyl-[acp] + NADPH + H+ (R04953, EC 1.1.1.100). Catalysed by 3-oxoacyl-[acyl-carrier protein] reductase: Hsw_0108, Hsw_1081, Hsw_1523.
7. (3R)-3-Hydroxyhexanoyl-[acyl-carrier protein] <=> trans-Hex-2-enoyl-[acp]. (3R)-3-Hydroxyhexanoyl-[acyl-carrier protein] <=> trans-Hex-2-enoyl-[acp] + H2O (R04954, EC 4.2.1.59). Catalysed by UDP-3-O-[3-hydroxymyristoyl] N-acetylglucosamine deacetylase / 3-hydroxyacyl-[acyl-carrier-protein] dehydratase: Hsw_1888.
8. trans-Hex-2-enoyl-[acp] <=> Hexanoyl-[acp]. Hexanoyl-[acp] + NAD+ <=> trans-Hex-2-enoyl-[acp] + NADH + H+ (R04955, EC 1.3.1.9). Catalysed by enoyl-[acyl-carrier protein] reductase I: Hsw_0866. Alternatively: Hexanoyl-[acp] + NADP+ <=> trans-Hex-2-enoyl-[acp] + NADPH + H+ (R04956, EC 1.3.1.10). Catalysed by enoyl-[acyl-carrier protein] reductase I: Hsw_0866.
9. Hexanoyl-[acp] + Malonyl-[acyl-carrier protein] <=> 3-Oxooctanoyl-[acp]. Hexanoyl-[acp] + Malonyl-[acyl-carrier protein] <=> 3-Oxooctanoyl-[acp] + CO2 + Acyl-carrier protein (R04957, EC 2.3.1.179). Catalysed by 3-oxoacyl-[acyl-carrier-protein] synthase II: Hsw_0745, Hsw_1570.
10. 3-Oxooctanoyl-[acp] <=> (3R)-3-Hydroxyoctanoyl-[acyl-carrier protein]. (3R)-3-Hydroxyoctanoyl-[acyl-carrier protein] + NADP+ <=> 3-Oxooctanoyl-[acp] + NADPH + H+ (R04536, EC 1.1.1.100). Catalysed by 3-oxoacyl-[acyl-carrier protein] reductase: Hsw_0108, Hsw_1081, Hsw_1523.
11. (3R)-3-Hydroxyoctanoyl-[acyl-carrier protein] <=> trans-Oct-2-enoyl-[acp]. (3R)-3-Hydroxyoctanoyl-[acyl-carrier protein] <=> trans-Oct-2-enoyl-[acp] + H2O (R04537, EC 4.2.1.59). Catalysed by UDP-3-O-[3-hydroxymyristoyl] N-acetylglucosamine deacetylase / 3-hydroxyacyl-[acyl-carrier-protein] dehydratase: Hsw_1888.
12. trans-Oct-2-enoyl-[acp] <=> Octanoyl-[acp]. Octanoyl-[acp] + NAD+ <=> trans-Oct-2-enoyl-[acp] + NADH + H+ (R04958, EC 1.3.1.9). Catalysed by enoyl-[acyl-carrier protein] reductase I: Hsw_0866. Alternatively: Octanoyl-[acp] + NADP+ <=> trans-Oct-2-enoyl-[acp] + NADPH + H+ (R04959, EC 1.3.1.10). Catalysed by enoyl-[acyl-carrier protein] reductase I: Hsw_0866.
13. Octanoyl-[acp] + Malonyl-[acyl-carrier protein] <=> 3-Oxodecanoyl-[acp]. Octanoyl-[acp] + Malonyl-[acyl-carrier protein] <=> 3-Oxodecanoyl-[acp] + CO2 + Acyl-carrier protein (R04960, EC 2.3.1.179). Catalysed by 3-oxoacyl-[acyl-carrier-protein] synthase II: Hsw_0745, Hsw_1570.
14. 3-Oxodecanoyl-[acp] <=> (3R)-3-Hydroxydecanoyl-[acyl-carrier protein]. (3R)-3-Hydroxydecanoyl-[acyl-carrier protein] + NADP+ <=> 3-Oxodecanoyl-[acp] + NADPH (R04534, EC 1.1.1.100). Catalysed by 3-oxoacyl-[acyl-carrier protein] reductase: Hsw_0108, Hsw_1081, Hsw_1523.
15. (3R)-3-Hydroxydecanoyl-[acyl-carrier protein] <=> trans-Dec-2-enoyl-[acp]. (3R)-3-Hydroxydecanoyl-[acyl-carrier protein] <=> trans-Dec-2-enoyl-[acp] + H2O (R04535, EC 4.2.1.59). Catalysed by UDP-3-O-[3-hydroxymyristoyl] N-acetylglucosamine deacetylase / 3-hydroxyacyl-[acyl-carrier-protein] dehydratase: Hsw_1888.
16. trans-Dec-2-enoyl-[acp] <=> Decanoyl-[acp]. Decanoyl-[acp] + NAD+ <=> trans-Dec-2-enoyl-[acp] + NADH + H+ (R04961, EC 1.3.1.9). Catalysed by enoyl-[acyl-carrier protein] reductase I: Hsw_0866. Alternatively: Decanoyl-[acp] + NADP+ <=> trans-Dec-2-enoyl-[acp] + NADPH + H+ (R04962, EC 1.3.1.10). Catalysed by enoyl-[acyl-carrier protein] reductase I: Hsw_0866.
17. Decanoyl-[acp] + Malonyl-[acyl-carrier protein] <=> 3-Oxododecanoyl-[acp]. Decanoyl-[acp] + Malonyl-[acyl-carrier protein] <=> 3-Oxododecanoyl-[acp] + CO2 + Acyl-carrier protein (R04963, EC 2.3.1.179). Catalysed by 3-oxoacyl-[acyl-carrier-protein] synthase II: Hsw_0745, Hsw_1570.
18. 3-Oxododecanoyl-[acp] <=> (3R)-3-Hydroxydodecanoyl-[acyl-carrier protein]. (3R)-3-Hydroxydodecanoyl-[acyl-carrier protein] + NADP+ <=> 3-Oxododecanoyl-[acp] + NADPH + H+ (R04964, EC 1.1.1.100). Catalysed by 3-oxoacyl-[acyl-carrier protein] reductase: Hsw_0108, Hsw_1081, Hsw_1523.
19. (3R)-3-Hydroxydodecanoyl-[acyl-carrier protein] <=> trans-Dodec-2-enoyl-[acp]. (3R)-3-Hydroxydodecanoyl-[acyl-carrier protein] <=> trans-Dodec-2-enoyl-[acp] + H2O (R04965, EC 4.2.1.59). Catalysed by UDP-3-O-[3-hydroxymyristoyl] N-acetylglucosamine deacetylase / 3-hydroxyacyl-[acyl-carrier-protein] dehydratase: Hsw_1888.
20. trans-Dodec-2-enoyl-[acp] <=> Dodecanoyl-[acyl-carrier protein]. Dodecanoyl-[acyl-carrier protein] + NAD+ <=> trans-Dodec-2-enoyl-[acp] + NADH + H+ (R04724, EC 1.3.1.9). Catalysed by enoyl-[acyl-carrier protein] reductase I: Hsw_0866. Alternatively: Dodecanoyl-[acyl-carrier protein] + NADP+ <=> trans-Dodec-2-enoyl-[acp] + NADPH + H+ (R04725, EC 1.3.1.10). Catalysed by enoyl-[acyl-carrier protein] reductase I: Hsw_0866.
21. Dodecanoyl-[acyl-carrier protein] + Malonyl-[acyl-carrier protein] <=> 3-Oxotetradecanoyl-[acp]. Dodecanoyl-[acyl-carrier protein] + Malonyl-[acyl-carrier protein] <=> 3-Oxotetradecanoyl-[acp] + CO2 + Acyl-carrier protein (R04726, EC 2.3.1.179). Catalysed by 3-oxoacyl-[acyl-carrier-protein] synthase II: Hsw_0745, Hsw_1570.
22. 3-Oxotetradecanoyl-[acp] <=> (3R)-3-Hydroxytetradecanoyl-[acyl-carrier protein]. (3R)-3-Hydroxytetradecanoyl-[acyl-carrier protein] + NADP+ <=> 3-Oxotetradecanoyl-[acp] + NADPH + H+ (R04566, EC 1.1.1.100). Catalysed by 3-oxoacyl-[acyl-carrier protein] reductase: Hsw_0108, Hsw_1081, Hsw_1523.
23. (3R)-3-Hydroxytetradecanoyl-[acyl-carrier protein] <=> trans-Tetradec-2-enoyl-[acp]. (3R)-3-Hydroxytetradecanoyl-[acyl-carrier protein] <=> trans-Tetradec-2-enoyl-[acp] + H2O (R04568, EC 4.2.1.59). Catalysed by UDP-3-O-[3-hydroxymyristoyl] N-acetylglucosamine deacetylase / 3-hydroxyacyl-[acyl-carrier-protein] dehydratase: Hsw_1888.
24. trans-Tetradec-2-enoyl-[acp] <=> Tetradecanoyl-[acp]. Tetradecanoyl-[acp] + NAD+ <=> trans-Tetradec-2-enoyl-[acp] + NADH + H+ (R04966, EC 1.3.1.9). Catalysed by enoyl-[acyl-carrier protein] reductase I: Hsw_0866. Alternatively: Tetradecanoyl-[acp] + NADP+ <=> trans-Tetradec-2-enoyl-[acp] + NADPH + H+ (R04967, EC 1.3.1.10). Catalysed by enoyl-[acyl-carrier protein] reductase I: Hsw_0866.
25. Tetradecanoyl-[acp] + Malonyl-[acyl-carrier protein] <=> 3-Oxohexadecanoyl-[acp]. Tetradecanoyl-[acp] + Malonyl-[acyl-carrier protein] <=> 3-Oxohexadecanoyl-[acp] + CO2 + Acyl-carrier protein (R04968, EC 2.3.1.179). Catalysed by 3-oxoacyl-[acyl-carrier-protein] synthase II: Hsw_0745, Hsw_1570.
26. 3-Oxohexadecanoyl-[acp] <=> (3R)-3-Hydroxypalmitoyl-[acyl-carrier protein]. (3R)-3-Hydroxypalmitoyl-[acyl-carrier protein] + NADP+ <=> 3-Oxohexadecanoyl-[acp] + NADPH + H+ (R04543, EC 1.1.1.100). Catalysed by 3-oxoacyl-[acyl-carrier protein] reductase: Hsw_0108, Hsw_1081, Hsw_1523.
27. (3R)-3-Hydroxypalmitoyl-[acyl-carrier protein] <=> trans-Hexadec-2-enoyl-[acp]. (3R)-3-Hydroxypalmitoyl-[acyl-carrier protein] <=> trans-Hexadec-2-enoyl-[acp] + H2O (R04544, EC 4.2.1.59). Catalysed by UDP-3-O-[3-hydroxymyristoyl] N-acetylglucosamine deacetylase / 3-hydroxyacyl-[acyl-carrier-protein] dehydratase: Hsw_1888.
28. trans-Hexadec-2-enoyl-[acp] <=> Hexadecanoyl-[acp]. Hexadecanoyl-[acp] + NAD+ <=> trans-Hexadec-2-enoyl-[acp] + NADH + H+ (R04969, EC 1.3.1.9). Catalysed by enoyl-[acyl-carrier protein] reductase I: Hsw_0866. Alternatively: Hexadecanoyl-[acp] + NADP+ <=> trans-Hexadec-2-enoyl-[acp] + NADPH + H+ (R04970, EC 1.3.1.10). Catalysed by enoyl-[acyl-carrier protein] reductase I: Hsw_0866.

Citrate cycle (TCA cycle, Krebs cycle) (module M00009, complete in this genome):
1. Acetyl-CoA + Oxaloacetate <=> Citrate. Citrate + CoA <=> Acetyl-CoA + H2O + Oxaloacetate (R00351, EC 2.3.3.1). Catalysed by citrate synthase: Hsw_2055.
2. Citrate <=> Isocitrate. Citrate <=> cis-Aconitate + H2O (R01325, EC 4.2.1.3). Catalysed by aconitate hydratase: Hsw_1203. Then: Isocitrate <=> cis-Aconitate + H2O (R01900, EC 4.2.1.3). Catalysed by aconitate hydratase: Hsw_1203. Alternatively: Citrate <=> Isocitrate (R01324, EC 4.2.1.3). Catalysed by aconitate hydratase: Hsw_1203.
3. Isocitrate <=> 2-Oxoglutarate. Isocitrate + NADP+ <=> Oxalosuccinate + NADPH + H+ (R01899, EC 1.1.1.42). Catalysed by isocitrate dehydrogenase: Hsw_0611, Hsw_1343. Then: Oxalosuccinate <=> 2-Oxoglutarate + CO2 (R00268, EC 1.1.1.42). Catalysed by isocitrate dehydrogenase: Hsw_0611, Hsw_1343. Alternatively: Isocitrate + NADP+ <=> 2-Oxoglutarate + CO2 + NADPH + H+ (R00267, EC 1.1.1.42). Catalysed by isocitrate dehydrogenase: Hsw_0611, Hsw_1343. Alternatively: Isocitrate + NAD+ <=> 2-Oxoglutarate + CO2 + NADH + H+ (R00709, EC 1.1.1.41). Catalysed by isocitrate dehydrogenase (NAD+): Hsw_4120.
4. 2-Oxoglutarate + Enzyme N6-(lipoyl)lysine => [Dihydrolipoyllysine-residue succinyltransferase] S-succinyldihydrolipoyllysine. 2-Oxoglutarate + Thiamin diphosphate <=> 3-Carboxy-1-hydroxypropyl-ThPP + CO2 (R00621, EC 1.2.4.2). Catalysed by 2-oxoglutarate dehydrogenase E1 component: Hsw_3889. Then: 3-Carboxy-1-hydroxypropyl-ThPP + Enzyme N6-(lipoyl)lysine <=> [Dihydrolipoyllysine-residue succinyltransferase] S-succinyldihydrolipoyllysine + Thiamin diphosphate (R03316, EC 1.2.4.2). Catalysed by 2-oxoglutarate dehydrogenase E1 component: Hsw_3889. Alternatively: 2-Oxoglutarate + Enzyme N6-(lipoyl)lysine <=> [Dihydrolipoyllysine-residue succinyltransferase] S-succinyldihydrolipoyllysine + CO2 (R01700, EC 1.2.4.2). Catalysed by 2-oxoglutarate dehydrogenase E1 component: Hsw_3889.
5. [Dihydrolipoyllysine-residue succinyltransferase] S-succinyldihydrolipoyllysine => Succinyl-CoA + Enzyme N6-(dihydrolipoyl)lysine. Succinyl-CoA + Enzyme N6-(dihydrolipoyl)lysine <=> CoA + [Dihydrolipoyllysine-residue succinyltransferase] S-succinyldihydrolipoyllysine (R02570, EC 2.3.1.61). Catalysed by 2-oxoglutarate dehydrogenase E2 component (dihydrolipoamide succinyltransferase): Hsw_1881, Hsw_3888.
6. Enzyme N6-(dihydrolipoyl)lysine <=> Enzyme N6-(lipoyl)lysine. Enzyme N6-(dihydrolipoyl)lysine + NAD+ <=> Enzyme N6-(lipoyl)lysine + NADH + H+ (R07618, EC 1.8.1.4). Catalysed by dihydrolipoyl dehydrogenase: Hsw_1084, Hsw_3873.
7. Succinyl-CoA <=> Succinate. ATP + Succinate + CoA <=> ADP + Orthophosphate + Succinyl-CoA (R00405, EC 6.2.1.5). Catalysed by succinyl-CoA synthetase alpha subunit: Hsw_0647; succinyl-CoA synthetase beta subunit: Hsw_1263.
8. Succinate <=> Fumarate. Quinone + Succinate <=> Hydroquinone + Fumarate (R02164, EC 1.3.5.1). Catalysed by succinate dehydrogenase flavoprotein subunit: Hsw_1190; succinate dehydrogenase iron-sulfur subunit: Hsw_1189; succinate dehydrogenase cytochrome b subunit: Hsw_1191.
9. Fumarate <=> (S)-Malate. (S)-Malate <=> Fumarate + H2O (R01082, EC 4.2.1.2). Catalysed by fumarate hydratase, class II: Hsw_4141.
10. (S)-Malate <=> Oxaloacetate. (S)-Malate + NAD+ <=> Oxaloacetate + NADH + H+ (R00342, EC 1.1.1.37). Catalysed by malate dehydrogenase: Hsw_0857. Alternatively: (S)-Malate + Quinone <=> Oxaloacetate + Hydroquinone (R00361, EC 1.1.5.4). Catalysed by malate dehydrogenase (quinone): Hsw_1400.

Tetrahydrofolate biosynthesis, GTP => THF (module M00126, complete in this genome):
1. GTP <=> Formamidopyrimidine nucleoside triphosphate. GTP + H2O <=> Formamidopyrimidine nucleoside triphosphate (R00428, EC 3.5.4.16). Catalysed by GTP cyclohydrolase IA: Hsw_3243.
2. Formamidopyrimidine nucleoside triphosphate <=> 2,5-Diaminopyrimidine nucleoside triphosphate. Formamidopyrimidine nucleoside triphosphate + H2O <=> 2,5-Diaminopyrimidine nucleoside triphosphate + Formate (R05046, EC 3.5.4.16). Catalysed by GTP cyclohydrolase IA: Hsw_3243.
3. 2,5-Diaminopyrimidine nucleoside triphosphate <=> 2,5-Diamino-6-(5'-triphosphoryl-3',4'-trihydroxy-2'-oxopentyl)-amino-4-oxopyrimidine (R05048, EC 3.5.4.16). Catalysed by GTP cyclohydrolase IA: Hsw_3243.
4. 2,5-Diamino-6-(5'-triphosphoryl-3',4'-trihydroxy-2'-oxopentyl)-amino-4-oxopyrimidine <=> 7,8-Dihydroneopterin 3'-triphosphate. 7,8-Dihydroneopterin 3'-triphosphate + H2O <=> 2,5-Diamino-6-(5'-triphosphoryl-3',4'-trihydroxy-2'-oxopentyl)-amino-4-oxopyrimidine (R04639, EC 3.5.4.16). Catalysed by GTP cyclohydrolase IA: Hsw_3243.
5. 7,8-Dihydroneopterin 3'-triphosphate <=> Dihydroneopterin phosphate. Reaction R04638. No gene is listed for this step.
6. Dihydroneopterin phosphate <=> 7,8-Dihydroneopterin. Reaction R04621. No gene is listed for this step.
* Alternative to steps 5-6: 7,8-Dihydroneopterin 3'-triphosphate <=> 7,8-Dihydroneopterin. 7,8-Dihydroneopterin 3'-triphosphate + 3 H2O <=> 7,8-Dihydroneopterin + 3 Orthophosphate (R04620, EC 3.1.3.1). Catalysed by alkaline phosphatase D: Hsw_1038, Hsw_1352.
7. 7,8-Dihydroneopterin <=> 6-(Hydroxymethyl)-7,8-dihydropterin. 7,8-Dihydroneopterin <=> Glycolaldehyde + 6-(Hydroxymethyl)-7,8-dihydropterin (R03504, EC 4.1.2.25). Catalysed by 7,8-dihydroneopterin aldolase/epimerase/oxygenase: Hsw_3217.
8. 6-(Hydroxymethyl)-7,8-dihydropterin <=> 6-Hydroxymethyl-7,8-dihydropterin diphosphate. ATP + 6-(Hydroxymethyl)-7,8-dihydropterin <=> AMP + 6-Hydroxymethyl-7,8-dihydropterin diphosphate (R03503, EC 2.7.6.3). Catalysed by 2-amino-4-hydroxy-6-hydroxymethyldihydropteridine diphosphokinase: Hsw_1195.
9. From the product of step 7: 6-(Hydroxymethyl)-7,8-dihydropterin <=> Dihydropteroate. 6-(Hydroxymethyl)-7,8-dihydropterin + 4-Aminobenzoate <=> Dihydropteroate + H2O (R03066, EC 2.5.1.15). Catalysed by dihydropteroate synthase: Hsw_3950.
10. From the product of step 8: 6-Hydroxymethyl-7,8-dihydropterin diphosphate <=> Dihydropteroate. 6-Hydroxymethyl-7,8-dihydropterin diphosphate + 4-Aminobenzoate <=> Diphosphate + Dihydropteroate (R03067, EC 2.5.1.15). Catalysed by dihydropteroate synthase: Hsw_3950.
11. Dihydropteroate <=> Dihydrofolate. ATP + Dihydropteroate + L-Glutamate <=> ADP + Orthophosphate + Dihydrofolate (R02237, EC 6.3.2.12, 6.3.2.17). Catalysed by dihydrofolate synthase / folylpolyglutamate synthase: Hsw_2163.
12. Dihydrofolate <=> Tetrahydrofolate. Tetrahydrofolate + NAD+ <=> Dihydrofolate + NADH + H+ (R00936, EC 1.5.1.3). Catalysed by dihydrofolate reductase: Hsw_1295. Alternatively: Tetrahydrofolate + NADP+ <=> Dihydrofolate + NADPH + H+ (R00939, EC 1.5.1.3). Catalysed by dihydrofolate reductase: Hsw_1295.

Valine/isoleucine biosynthesis, pyruvate => valine / 2-oxobutanoate => isoleucine (module M00019, complete in this genome):
1. Pyruvate <=> (S)-2-Acetolactate. (S)-2-Acetolactate + CO2 <=> 2 Pyruvate (R00226, EC 2.2.1.6). Catalysed by acetolactate synthase I/II/III large subunit: Hsw_2942; acetolactate synthase I/III small subunit: Hsw_2943.
2. (S)-2-Acetolactate <=> 3-Hydroxy-3-methyl-2-oxobutanoic acid (R05071, EC 1.1.1.86). Catalysed by ketol-acid reductoisomerase: Hsw_2944.
3. 3-Hydroxy-3-methyl-2-oxobutanoic acid => (R)-2,3-Dihydroxy-3-methylbutanoate. (R)-2,3-Dihydroxy-3-methylbutanoate + NADP+ <=> 3-Hydroxy-3-methyl-2-oxobutanoic acid + NADPH + H+ (R04440, EC 1.1.1.86). Catalysed by ketol-acid reductoisomerase: Hsw_2944.
* Alternative to steps 2-3: (S)-2-Acetolactate => (R)-2,3-Dihydroxy-3-methylbutanoate. (R)-2,3-Dihydroxy-3-methylbutanoate + NADP+ <=> (S)-2-Acetolactate + NADPH + H+ (R04439, EC 1.1.1.86). Catalysed by ketol-acid reductoisomerase: Hsw_2944.
4. (R)-2,3-Dihydroxy-3-methylbutanoate <=> 3-Methyl-2-oxobutanoic acid. (R)-2,3-Dihydroxy-3-methylbutanoate <=> 3-Methyl-2-oxobutanoic acid + H2O (R04441, EC 4.2.1.9). Catalysed by dihydroxy-acid dehydratase: Hsw_2941.
5. 3-Methyl-2-oxobutanoic acid <=> L-Valine. L-Valine + 2-Oxoglutarate <=> 3-Methyl-2-oxobutanoic acid + L-Glutamate (R01214, EC 2.6.1.42). Catalysed by branched-chain amino acid aminotransferase: Hsw_2940, Hsw_3161.
6. New starting compound: 2-Oxobutanoate <=> (S)-2-Aceto-2-hydroxybutanoate. Pyruvate + 2-Oxobutanoate <=> (S)-2-Aceto-2-hydroxybutanoate + CO2 (R08648, EC 2.2.1.6). Catalysed by acetolactate synthase I/II/III large subunit: Hsw_2942; acetolactate synthase I/III small subunit: Hsw_2943.
7. (S)-2-Aceto-2-hydroxybutanoate <=> (R)-3-Hydroxy-3-methyl-2-oxopentanoate (R05069, EC 1.1.1.86). Catalysed by ketol-acid reductoisomerase: Hsw_2944.
8. (R)-3-Hydroxy-3-methyl-2-oxopentanoate => (R)-2,3-Dihydroxy-3-methylpentanoate. (R)-2,3-Dihydroxy-3-methylpentanoate + NADP+ <=> (R)-3-Hydroxy-3-methyl-2-oxopentanoate + NADPH + H+ (R05068, EC 1.1.1.86). Catalysed by ketol-acid reductoisomerase: Hsw_2944.
9. (R)-2,3-Dihydroxy-3-methylpentanoate <=> (S)-3-Methyl-2-oxopentanoic acid. (R)-2,3-Dihydroxy-3-methylpentanoate <=> (S)-3-Methyl-2-oxopentanoic acid + H2O (R05070, EC 4.2.1.9). Catalysed by dihydroxy-acid dehydratase: Hsw_2941.
10. (S)-3-Methyl-2-oxopentanoic acid <=> L-Isoleucine. L-Isoleucine + 2-Oxoglutarate <=> (S)-3-Methyl-2-oxopentanoic acid + L-Glutamate (R02199, EC 2.6.1.42). Catalysed by branched-chain amino acid aminotransferase: Hsw_2940, Hsw_3161.

De novo purine biosynthesis, PRPP + glutamine => IMP (module M00048, complete in this genome):
1. 5-Phospho-alpha-D-ribose 1-diphosphate + L-Glutamine <=> 5-Phosphoribosylamine. 5-Phosphoribosylamine + Diphosphate + L-Glutamate <=> L-Glutamine + 5-Phospho-alpha-D-ribose 1-diphosphate + H2O (R01072, EC 2.4.2.14). Catalysed by amidophosphoribosyltransferase: Hsw_3814.
2. 5-Phosphoribosylamine <=> 5'-Phosphoribosylglycinamide. ATP + 5-Phosphoribosylamine + Glycine <=> ADP + Orthophosphate + 5'-Phosphoribosylglycinamide (R04144, EC 6.3.4.13). Catalysed by phosphoribosylamine---glycine ligase: Hsw_3816.
3. 5'-Phosphoribosylglycinamide <=> 5'-Phosphoribosyl-N-formylglycinamide. 10-Formyltetrahydrofolate + 5'-Phosphoribosylglycinamide <=> Tetrahydrofolate + 5'-Phosphoribosyl-N-formylglycinamide (R04325, EC 2.1.2.2). Catalysed by phosphoribosylglycinamide formyltransferase 1: Hsw_3815.
4. 5'-Phosphoribosyl-N-formylglycinamide <=> 2-(Formamido)-N1-(5'-phosphoribosyl)acetamidine. ATP + 5'-Phosphoribosyl-N-formylglycinamide + L-Glutamine + H2O <=> ADP + Orthophosphate + 2-(Formamido)-N1-(5'-phosphoribosyl)acetamidine + L-Glutamate (R04463, EC 6.3.5.3). Catalysed by phosphoribosylformylglycinamidine synthase subunit PurQ / glutaminase: Hsw_3819; phosphoribosylformylglycinamidine synthase subunit PurSL: Hsw_3820.
5. 2-(Formamido)-N1-(5'-phosphoribosyl)acetamidine <=> Aminoimidazole ribotide. ATP + 2-(Formamido)-N1-(5'-phosphoribosyl)acetamidine <=> ADP + Orthophosphate + Aminoimidazole ribotide (R04208, EC 6.3.3.1). Catalysed by phosphoribosylformylglycinamidine cyclo-ligase: Hsw_3813.
6. Aminoimidazole ribotide <=> 5-Carboxyamino-1-(5-phospho-D-ribosyl)imidazole. ATP + Aminoimidazole ribotide + HCO3- <=> ADP + Orthophosphate + 5-Carboxyamino-1-(5-phospho-D-ribosyl)imidazole (R07404, EC 6.3.4.18). Catalysed by 5-(carboxyamino)imidazole ribonucleotide synthase: Hsw_2136.
7. 5-Carboxyamino-1-(5-phospho-D-ribosyl)imidazole <=> 1-(5-Phospho-D-ribosyl)-5-amino-4-imidazolecarboxylate (R07405, EC 5.4.99.18). Catalysed by 5-(carboxyamino)imidazole ribonucleotide mutase: Hsw_1059, Hsw_2135.
8. 1-(5-Phospho-D-ribosyl)-5-amino-4-imidazolecarboxylate <=> 1-(5'-Phosphoribosyl)-5-amino-4-(N-succinocarboxamide)-imidazole. ATP + 1-(5-Phospho-D-ribosyl)-5-amino-4-imidazolecarboxylate + L-Aspartate <=> ADP + Orthophosphate + 1-(5'-Phosphoribosyl)-5-amino-4-(N-succinocarboxamide)-imidazole (R04591, EC 6.3.2.6). Catalysed by phosphoribosylaminoimidazole-succinocarboxamide synthase: Hsw_3818.
9. 1-(5'-Phosphoribosyl)-5-amino-4-(N-succinocarboxamide)-imidazole <=> 1-(5'-Phosphoribosyl)-5-amino-4-imidazolecarboxamide. 1-(5'-Phosphoribosyl)-5-amino-4-(N-succinocarboxamide)-imidazole <=> Fumarate + 1-(5'-Phosphoribosyl)-5-amino-4-imidazolecarboxamide (R04559, EC 4.3.2.2). Catalysed by adenylosuccinate lyase: Hsw_3018.
10. 1-(5'-Phosphoribosyl)-5-amino-4-imidazolecarboxamide <=> 1-(5'-Phosphoribosyl)-5-formamido-4-imidazolecarboxamide. 10-Formyltetrahydrofolate + 1-(5'-Phosphoribosyl)-5-amino-4-imidazolecarboxamide <=> Tetrahydrofolate + 1-(5'-Phosphoribosyl)-5-formamido-4-imidazolecarboxamide (R04560, EC 2.1.2.3). Catalysed by phosphoribosylaminoimidazolecarboxamide formyltransferase / IMP cyclohydrolase: Hsw_0492.
11. 1-(5'-Phosphoribosyl)-5-formamido-4-imidazolecarboxamide <=> IMP. IMP + H2O <=> 1-(5'-Phosphoribosyl)-5-formamido-4-imidazolecarboxamide (R01127, EC 3.5.4.10). Catalysed by phosphoribosylaminoimidazolecarboxamide formyltransferase / IMP cyclohydrolase: Hsw_0492.

Histidine biosynthesis, PRPP => histidine (module M00026, complete in this genome):
1. 5-Phospho-alpha-D-ribose 1-diphosphate <=> 1-(5-Phospho-D-ribosyl)-ATP. 1-(5-Phospho-D-ribosyl)-ATP + Diphosphate <=> ATP + 5-Phospho-alpha-D-ribose 1-diphosphate (R01071, EC 2.4.2.17). Catalysed by ATP phosphoribosyltransferase: Hsw_2177.
2. 1-(5-Phospho-D-ribosyl)-ATP <=> Phosphoribosyl-AMP. 1-(5-Phospho-D-ribosyl)-ATP + H2O <=> Phosphoribosyl-AMP + Diphosphate (R04035, EC 3.6.1.31). Catalysed by phosphoribosyl-AMP cyclohydrolase / phosphoribosyl-ATP pyrophosphohydrolase: Hsw_2186.
3. Phosphoribosyl-AMP <=> 5-(5-Phospho-D-ribosylaminoformimino)-1-(5-phosphoribosyl)-imidazole-4-carboxamide. Phosphoribosyl-AMP + H2O <=> 5-(5-Phospho-D-ribosylaminoformimino)-1-(5-phosphoribosyl)-imidazole-4-carboxamide (R04037, EC 3.5.4.19). Catalysed by phosphoribosyl-AMP cyclohydrolase / phosphoribosyl-ATP pyrophosphohydrolase: Hsw_2186.
4. 5-(5-Phospho-D-ribosylaminoformimino)-1-(5-phosphoribosyl)-imidazole-4-carboxamide <=> N-(5'-Phospho-D-1'-ribulosylformimino)-5-amino-1-(5''-phospho-D-ribosyl)-4-imidazolecarboxamide (R04640, EC 5.3.1.16). Catalysed by phosphoribosylformimino-5-aminoimidazole carboxamide ribotide isomerase: Hsw_2184.
5. N-(5'-Phospho-D-1'-ribulosylformimino)-5-amino-1-(5''-phospho-D-ribosyl)-4-imidazolecarboxamide <=> D-erythro-1-(Imidazol-4-yl)glycerol 3-phosphate. N-(5'-Phospho-D-1'-ribulosylformimino)-5-amino-1-(5''-phospho-D-ribosyl)-4-imidazolecarboxamide + L-Glutamine <=> D-erythro-1-(Imidazol-4-yl)glycerol 3-phosphate + 1-(5'-Phosphoribosyl)-5-amino-4-imidazolecarboxamide + L-Glutamate (R04558, EC 4.3.2.10). Catalysed by imidazole glycerol-phosphate synthase subunit HisF: Hsw_2185; imidazole glycerol-phosphate synthase subunit HisH: Hsw_2183.
6. D-erythro-1-(Imidazol-4-yl)glycerol 3-phosphate <=> 3-(Imidazol-4-yl)-2-oxopropyl phosphate. D-erythro-1-(Imidazol-4-yl)glycerol 3-phosphate <=> 3-(Imidazol-4-yl)-2-oxopropyl phosphate + H2O (R03457, EC 4.2.1.19). Catalysed by imidazoleglycerol-phosphate dehydratase / histidinol-phosphatase: Hsw_2182.
7. 3-(Imidazol-4-yl)-2-oxopropyl phosphate <=> L-Histidinol phosphate. L-Histidinol phosphate + 2-Oxoglutarate <=> 3-(Imidazol-4-yl)-2-oxopropyl phosphate + L-Glutamate (R03243, EC 2.6.1.9). Catalysed by histidinol-phosphate aminotransferase: Hsw_2179.
8. L-Histidinol phosphate <=> L-Histidinol. L-Histidinol phosphate + H2O <=> L-Histidinol + Orthophosphate (R03013, EC 3.1.3.15). Catalysed by imidazoleglycerol-phosphate dehydratase / histidinol-phosphatase: Hsw_2182.
9. L-Histidinol <=> L-Histidinal. L-Histidinol + NAD+ <=> L-Histidinal + NADH + H+ (R03012, EC 1.1.1.23). Catalysed by histidinol dehydrogenase: Hsw_2178.
10. L-Histidinal <=> L-Histidine. L-Histidinal + H2O + NAD+ <=> L-Histidine + NADH + H+ (R01163, EC 1.1.1.23). Catalysed by histidinol dehydrogenase: Hsw_2178.

Heme biosynthesis, plants and bacteria, glutamate => heme (module M00121, complete in this genome):
1. L-Glutamate <=> L-Glutamyl-tRNA(Glu). tRNA(Glu) + L-Glutamate + ATP <=> L-Glutamyl-tRNA(Glu) + Diphosphate + AMP (R05578, EC 6.1.1.17). Catalysed by glutamyl-tRNA synthetase: Hsw_4275.
2. L-Glutamyl-tRNA(Glu) <=> (S)-4-Amino-5-oxopentanoate. L-Glutamyl-tRNA(Glu) + NADPH + H+ <=> (S)-4-Amino-5-oxopentanoate + tRNA(Glu) + NADP+ (R04109, EC 1.2.1.70). Catalysed by glutamyl-tRNA reductase: Hsw_4106, Hsw_PA0027.
3. (S)-4-Amino-5-oxopentanoate <=> 5-Aminolevulinate. 5-Aminolevulinate <=> (S)-4-Amino-5-oxopentanoate (R02272, EC 5.4.3.8). Catalysed by glutamate-1-semialdehyde 2,1-aminomutase: Hsw_2728, Hsw_2788.
4. 5-Aminolevulinate <=> Porphobilinogen. 2 5-Aminolevulinate <=> Porphobilinogen + 2 H2O (R00036, EC 4.2.1.24). Catalysed by porphobilinogen synthase: Hsw_3994.
5. Porphobilinogen <=> Hydroxymethylbilane. 4 Porphobilinogen + H2O <=> Hydroxymethylbilane + 4 Ammonia (R00084, EC 2.5.1.61). Catalysed by hydroxymethylbilane synthase: Hsw_3442.
6. Hydroxymethylbilane <=> Uroporphyrinogen III. Hydroxymethylbilane <=> Uroporphyrinogen III + H2O (R03165, EC 4.2.1.75). Catalysed by uroporphyrinogen-III synthase: Hsw_0271.
7. Uroporphyrinogen III <=> Coproporphyrinogen III. Uroporphyrinogen III <=> Coproporphyrinogen III + 4 CO2 (R03197, EC 4.1.1.37). Catalysed by uroporphyrinogen decarboxylase: Hsw_1057.
8. Coproporphyrinogen III <=> Protoporphyrinogen IX. Coproporphyrinogen III + Oxygen <=> Protoporphyrinogen IX + 2 CO2 + 2 H2O (R03220, EC 1.3.3.3). Catalysed by coproporphyrinogen III oxidase: Hsw_2293, Hsw_PA0022.
9. Protoporphyrinogen IX <=> Protoporphyrin. Protoporphyrinogen IX + 3 Oxygen <=> Protoporphyrin + 3 Hydrogen peroxide (R03222, EC 1.3.3.4). Catalysed by protoporphyrinogen/coproporphyrinogen III oxidase: Hsw_3014.
10. Protoporphyrin <=> Heme. Protoporphyrin + Fe2+ <=> Heme + 2 H+ (R00310, EC 4.98.1.1). Catalysed by protoporphyrin/coproporphyrin ferrochelatase: Hsw_0364.

Cobalamin biosynthesis, cobyrinate a,c-diamide => cobalamin (module M00122, complete in this genome):
1. Cob(II)yrinate a,c diamide <=> Adenosyl cobyrinate a,c diamide. 2 ATP + 2 Cob(II)yrinate a,c diamide + [Reduced NADPH---hemoprotein reductase] <=> 2 Triphosphate + 2 Adenosyl cobyrinate a,c diamide + [Oxidized NADPH---hemoprotein reductase] (R12184, EC 2.5.1.17). Catalysed by cob(I)alamin adenosyltransferase: Hsw_3160, Hsw_PA0255.
2. Adenosyl cobyrinate a,c diamide <=> Adenosyl cobyrinate hexaamide. Adenosyl cobyrinate a,c diamide + 4 L-Glutamine + 4 ATP + 4 H2O <=> Adenosyl cobyrinate hexaamide + 4 L-Glutamate + 4 Orthophosphate + 4 ADP (R05225, EC 6.3.5.10). Catalysed by adenosylcobyric acid synthase: Hsw_PA0245.
3. Adenosyl cobyrinate hexaamide <=> Adenosyl cobinamide. ATP + Adenosyl cobyrinate hexaamide + (R)-1-Aminopropan-2-ol <=> ADP + Orthophosphate + Adenosyl cobinamide (R07302, EC 6.3.1.10). Catalysed by adenosylcobinamide-phosphate synthase: Hsw_PA0247.
